Purine metabolism - Streptomyces sp. CA-256286
KEGG pathway stcz00230
Organism: Streptomyces sp. CA-256286 (Prokaryotes > Bacteria > Actinomycetota > Streptomyces)
Derived from the reference map by orthology, which does not show that the pathway is active here.
Only part of this genome's gene assignments is listed here.
Class: Metabolism > Nucleotide metabolism

Purine degradation, xanthine => urea (module M00546, complete in this genome):
Step 1: Xanthine => Urate. Reaction R02103 or R02107.
Step 2: Urate => 5-Hydroxyisourate. Urate + Oxygen + H2O <=> 5-Hydroxyisourate + Hydrogen peroxide (R02106, EC 1.7.3.3). Catalysed by urate oxidase: pucL (JHY03_58530).
Step 3: 5-Hydroxyisourate => 5-Hydroxy-2-oxo-4-ureido-2,5-dihydro-1H-imidazole-5-carboxylate. 5-Hydroxyisourate + H2O <=> 5-Hydroxy-2-oxo-4-ureido-2,5-dihydro-1H-imidazole-5-carboxylate (R06601, EC 3.5.2.17). Catalysed by 5-hydroxyisourate hydrolase: uraH (JHY03_58520).
Step 4: 5-Hydroxy-2-oxo-4-ureido-2,5-dihydro-1H-imidazole-5-carboxylate => (S)-Allantoin. Reaction R06604.
Step 5: (S)-Allantoin <=> Allantoate. (S)-Allantoin + H2O <=> Allantoate (R02425, EC 3.5.2.5). Catalysed by allantoinase: allB (JHY03_58750).
Step 6: Allantoate <=> Urea. Allantoate + H2O <=> (S)-Ureidoglycolate + Urea (R02422, EC 3.5.3.4). Catalysed by allantoicase: alc_1 (JHY03_21840), alc_2 (JHY03_58760).

Further reactions:
  5'-Phosphoribosyl-N-formylglycinamide => 2-(Formamido)-N1-(5'-phosphoribosyl)acetamidine. ATP + 5'-Phosphoribosyl-N-formylglycinamide + L-Glutamine + H2O <=> ADP + Orthophosphate + 2-(Formamido)-N1-(5'-phosphoribosyl)acetamidine + L-Glutamate (R04463, EC 6.3.5.3). Catalysed by phosphoribosylformylglycinamidine synthase subunit PurQ / glutaminase: JHY03_36420.
  1-(5'-Phosphoribosyl)-5-amino-4-imidazolecarboxamide => 1-(5'-Phosphoribosyl)-5-formamido-4-imidazolecarboxamide. 10-Formyltetrahydrofolate + 1-(5'-Phosphoribosyl)-5-amino-4-imidazolecarboxamide <=> Tetrahydrofolate + 1-(5'-Phosphoribosyl)-5-formamido-4-imidazolecarboxamide (R04560, EC 2.1.2.3). Catalysed by phosphoribosylaminoimidazolecarboxamide formyltransferase / IMP cyclohydrolase: purH (JHY03_44340).
  1-(5'-Phosphoribosyl)-5-formamido-4-imidazolecarboxamide <=> IMP. IMP + H2O <=> 1-(5'-Phosphoribosyl)-5-formamido-4-imidazolecarboxamide (R01127, EC 3.5.4.10). Catalysed by phosphoribosylaminoimidazolecarboxamide formyltransferase / IMP cyclohydrolase: purH.
  ADP <=> ATP. ATP + NDP <=> ADP + Nucleoside triphosphate (R00331, EC 2.7.4.6). Catalysed by nucleoside-diphosphate kinase: JHY03_21400.
  GDP <=> GTP. ATP + GDP <=> ADP + GTP (R00330, EC 2.7.4.6). Catalysed by nucleoside-diphosphate kinase: JHY03_21400.
  Hypoxanthine => IMP. IMP + Diphosphate <=> Hypoxanthine + 5-Phospho-alpha-D-ribose 1-diphosphate (R01132, EC 2.4.2.8). Catalysed by hypoxanthine phosphoribosyltransferase: hpt (JHY03_30120).
  dADP <=> dATP. ATP + dADP <=> ADP + dATP (R01137, EC 2.7.4.6). Catalysed by nucleoside-diphosphate kinase: JHY03_21400.
  Xanthine => Xanthosine 5'-phosphate. Xanthosine 5'-phosphate + Diphosphate <=> Xanthine + 5-Phospho-alpha-D-ribose 1-diphosphate (R02142, EC 2.4.2.8). Catalysed by hypoxanthine phosphoribosyltransferase: hpt.
  Urea => HCO3- + Ammonia. Urea + 2 H2O <=> HCO3- + 2 Ammonia (R13420, EC 3.5.1.5). Catalysed by urease subunit beta: JHY03_06760.
  GMP => IMP. IMP + Ammonia + NADP+ <=> GMP + NADPH + H+ (R01134, EC 1.7.1.7). Catalysed by GMP reductase: JHY03_08950.
  Guanine => GMP. GMP + Diphosphate <=> Guanine + 5-Phospho-alpha-D-ribose 1-diphosphate (R01229, EC 2.4.2.8). Catalysed by hypoxanthine phosphoribosyltransferase: hpt.
  dGDP <=> dGTP. ATP + dGDP <=> ADP + dGTP (R01857, EC 2.7.4.6). Catalysed by nucleoside-diphosphate kinase: JHY03_21400.
  dGTP => dGMP. dGTP + H2O <=> dGMP + Diphosphate (R01855, EC 3.6.1.-). Catalysed by XTP/dITP diphosphohydrolase: rdgB (JHY03_24320).
  dZDP => dZTP. dZDP + ATP <=> dZTP + ADP (R12853, EC 2.7.4.6). Catalysed by nucleoside-diphosphate kinase: JHY03_21400.
  GTP => Guanosine 3'-diphosphate 5'-triphosphate. ATP + GTP <=> AMP + Guanosine 3'-diphosphate 5'-triphosphate (R00429, EC 2.7.6.5). Catalysed by GTP diphosphokinase / guanosine-3',5'-bis(diphosphate) 3'-diphosphatase: JHY03_09390, JHY03_54330.
  Guanosine 3',5'-bis(diphosphate) <=> GDP. Guanosine 3',5'-bis(diphosphate) + H2O <=> GDP + Diphosphate (R00336, EC 3.1.7.2). Catalysed by GTP diphosphokinase / guanosine-3',5'-bis(diphosphate) 3'-diphosphatase: JHY03_09390, JHY03_54330.
  IDP <=> ITP. ATP + IDP <=> ADP + ITP (R00722, EC 2.7.4.6). Catalysed by nucleoside-diphosphate kinase: JHY03_21400.
  ITP => IMP. ITP + H2O <=> IMP + Diphosphate (R00720, EC 3.6.1.66). Catalysed by XTP/dITP diphosphohydrolase: rdgB.
  XTP => Xanthosine 5'-phosphate. XTP + H2O <=> Xanthosine 5'-phosphate + Diphosphate (R02720, EC 3.6.1.66). Catalysed by XTP/dITP diphosphohydrolase: rdgB.
  dIDP <=> dITP. ATP + dIDP <=> ADP + dITP (R03530, EC 2.7.4.6). Catalysed by nucleoside-diphosphate kinase: JHY03_21400.
  dITP => 2'-Deoxyinosine 5'-phosphate. dITP + H2O <=> 2'-Deoxyinosine 5'-phosphate + Diphosphate (R03531, EC 3.6.1.66). Catalysed by XTP/dITP diphosphohydrolase: rdgB.
  Adenylyl sulfate => 3'-Phosphoadenylyl sulfate. ATP + Adenylyl sulfate <=> ADP + 3'-Phosphoadenylyl sulfate (R00509, EC 2.7.1.25). Catalysed by adenylylsulfate kinase: cysC (JHY03_57620).

Modules complete in this genome:
  De novo purine biosynthesis, PRPP + glutamine => IMP (M00048)
  Adenine ribonucleotide biosynthesis, IMP => ADP,ATP (M00049)
  Purine degradation, xanthine => urea (M00546)
